Transport, extracellular in Bacillus pumilus TUAT1 (part 1 of 2)
Subsystem of AGORA2 Bacillus pumilus TUAT1, a genome-scale metabolic model of Bacillus pumilus TUAT1, version 2.01. It holds 168 reactions and 165 genes.

1. meso-2,6-Diaminoheptanedioate transport via proton symport, reversible (26DAPt2r)
   meso-2,6-Diaminoheptanedioate [extracellular space] + proton [extracellular space] ⇌ meso-2,6-Diaminoheptanedioate [cytosol] + proton [cytosol]

2. Transport of 4-Aminobutyrate  via Proton Symport, Reversible (ABUTt2r)
   4-Aminobutanoate [extracellular space] + proton [extracellular space] ⇌ 4-Aminobutanoate [cytosol] + proton [cytosol]
   Genes: Bacillus_pumilus_TUAT1__.RAST.CDS.606

3. N-acetylglucosamine transport via proton symport irreversible (ACGAMt2)
   N-acetyl-D-glucosamine [extracellular space] + proton [extracellular space] → N-acetyl-D-glucosamine [cytosol] + proton [cytosol]

4. N-Acetyl-D-glucosamine transport via PEP:Pyr PTS (ACGApts), EC 2.7.1.69
   N-acetyl-D-glucosamine [extracellular space] + Phosphoenolpyruvate [cytosol] → N-acetyl-D-glucosamine 6-phosphate(2-) [cytosol] + Pyruvate [cytosol]
   Genes: Bacillus_pumilus_TUAT1__.RAST.CDS.1332 and Bacillus_pumilus_TUAT1__.RAST.CDS.750 and unknown gene and Bacillus_pumilus_TUAT1__.RAST.CDS.750

5. R acetoin diffusion (ACTNdiff)
   (R)-Acetoin [extracellular space] ⇌ (R)-Acetoin [cytosol]

6. acetate transporter (ACtr)
   Acetate [extracellular space] ⇌ Acetate [cytosol]

7. Adenosylcobalamin transport via ABC system (ADOCBLabc)
   Adenosylcobalamin [extracellular space] + ATP [cytosol] + Water [cytosol] → Adenosylcobalamin [cytosol] + ADP [cytosol] + proton [cytosol] + hydrogenphosphate [cytosol]
   Genes: Bacillus_pumilus_TUAT1__.RAST.CDS.3142 and Bacillus_pumilus_TUAT1__.RAST.CDS.3141 and Bacillus_pumilus_TUAT1__.RAST.CDS.3140

8. L-alanyl-L-aspartate transport via ABC system (ALAASPabc)
   L-alanyl-L-aspartate [extracellular space] + ATP [cytosol] + Water [cytosol] → ADP [cytosol] + L-alanyl-L-aspartate [cytosol] + proton [cytosol] + hydrogenphosphate [cytosol]
   Genes: (Bacillus_pumilus_TUAT1__.RAST.CDS.854 or Bacillus_pumilus_TUAT1__.RAST.CDS.1108 or Bacillus_pumilus_TUAT1__.RAST.CDS.1241 or Bacillus_pumilus_TUAT1__.RAST.CDS.1118) or (Bacillus_pumilus_TUAT1__.RAST.CDS.1116 or Bacillus_pumilus_TUAT1__.RAST.CDS.1111 or Bacillus_pumilus_TUAT1__.RAST.CDS.1235) or (Bacillus_pumilus_TUAT1__.RAST.CDS.853 or Bacillus_pumilus_TUAT1__.RAST.CDS.1236 or Bacillus_pumilus_TUAT1__.RAST.CDS.1107 or Bacillus_pumilus_TUAT1__.RAST.CDS.1117) or Bacillus_pumilus_TUAT1__.RAST.CDS.855 or (Bacillus_pumilus_TUAT1__.RAST.CDS.1114 or Bacillus_pumilus_TUAT1__.RAST.CDS.1237 or Bacillus_pumilus_TUAT1__.RAST.CDS.1109)

9. L-alanyl-L-glutamine transport via ABC system (ALAGLNabc)
   L-alanyl-L-glutamine [extracellular space] + ATP [cytosol] + Water [cytosol] → ADP [cytosol] + L-alanyl-L-glutamine [cytosol] + proton [cytosol] + hydrogenphosphate [cytosol]
   Genes: (Bacillus_pumilus_TUAT1__.RAST.CDS.1241 or Bacillus_pumilus_TUAT1__.RAST.CDS.1118 or Bacillus_pumilus_TUAT1__.RAST.CDS.1108 or Bacillus_pumilus_TUAT1__.RAST.CDS.854) or (Bacillus_pumilus_TUAT1__.RAST.CDS.1111 or Bacillus_pumilus_TUAT1__.RAST.CDS.1235 or Bacillus_pumilus_TUAT1__.RAST.CDS.1116) or (Bacillus_pumilus_TUAT1__.RAST.CDS.1107 or Bacillus_pumilus_TUAT1__.RAST.CDS.1117 or Bacillus_pumilus_TUAT1__.RAST.CDS.1236 or Bacillus_pumilus_TUAT1__.RAST.CDS.853) or Bacillus_pumilus_TUAT1__.RAST.CDS.855 or (Bacillus_pumilus_TUAT1__.RAST.CDS.1109 or Bacillus_pumilus_TUAT1__.RAST.CDS.1237 or Bacillus_pumilus_TUAT1__.RAST.CDS.1114)

10. L-alanyl-L-glutamate transport via ABC system (ALAGLUabc)
   L-alanyl-L-glutamate [extracellular space] + ATP [cytosol] + Water [cytosol] → ADP [cytosol] + L-alanyl-L-glutamate [cytosol] + proton [cytosol] + hydrogenphosphate [cytosol]
   Genes: (Bacillus_pumilus_TUAT1__.RAST.CDS.1108 or Bacillus_pumilus_TUAT1__.RAST.CDS.854 or Bacillus_pumilus_TUAT1__.RAST.CDS.1241 or Bacillus_pumilus_TUAT1__.RAST.CDS.1118) or (Bacillus_pumilus_TUAT1__.RAST.CDS.1116 or Bacillus_pumilus_TUAT1__.RAST.CDS.1111 or Bacillus_pumilus_TUAT1__.RAST.CDS.1235) or (Bacillus_pumilus_TUAT1__.RAST.CDS.853 or Bacillus_pumilus_TUAT1__.RAST.CDS.1236 or Bacillus_pumilus_TUAT1__.RAST.CDS.1107 or Bacillus_pumilus_TUAT1__.RAST.CDS.1117) or Bacillus_pumilus_TUAT1__.RAST.CDS.855 or (Bacillus_pumilus_TUAT1__.RAST.CDS.1109 or Bacillus_pumilus_TUAT1__.RAST.CDS.1237 or Bacillus_pumilus_TUAT1__.RAST.CDS.1114)

11. L-alanylglycine transport via ABC system (ALAGLYabc)
   L-alanylglycine [extracellular space] + ATP [cytosol] + Water [cytosol] → ADP [cytosol] + L-alanylglycine [cytosol] + proton [cytosol] + hydrogenphosphate [cytosol]
   Genes: (Bacillus_pumilus_TUAT1__.RAST.CDS.1108 or Bacillus_pumilus_TUAT1__.RAST.CDS.854 or Bacillus_pumilus_TUAT1__.RAST.CDS.1118 or Bacillus_pumilus_TUAT1__.RAST.CDS.1241) or (Bacillus_pumilus_TUAT1__.RAST.CDS.1235 or Bacillus_pumilus_TUAT1__.RAST.CDS.1111 or Bacillus_pumilus_TUAT1__.RAST.CDS.1116) or (Bacillus_pumilus_TUAT1__.RAST.CDS.1236 or Bacillus_pumilus_TUAT1__.RAST.CDS.853 or Bacillus_pumilus_TUAT1__.RAST.CDS.1117 or Bacillus_pumilus_TUAT1__.RAST.CDS.1107) or Bacillus_pumilus_TUAT1__.RAST.CDS.855 or (Bacillus_pumilus_TUAT1__.RAST.CDS.1114 or Bacillus_pumilus_TUAT1__.RAST.CDS.1237 or Bacillus_pumilus_TUAT1__.RAST.CDS.1109)

12. L-alanyl-L-histidine transport via ABC system (ALAHISabc)
   L-alanyl-L-histidine [extracellular space] + ATP [cytosol] + Water [cytosol] → ADP [cytosol] + L-alanyl-L-histidine [cytosol] + proton [cytosol] + hydrogenphosphate [cytosol]
   Genes: (Bacillus_pumilus_TUAT1__.RAST.CDS.854 or Bacillus_pumilus_TUAT1__.RAST.CDS.1108 or Bacillus_pumilus_TUAT1__.RAST.CDS.1241 or Bacillus_pumilus_TUAT1__.RAST.CDS.1118) or (Bacillus_pumilus_TUAT1__.RAST.CDS.1235 or Bacillus_pumilus_TUAT1__.RAST.CDS.1111 or Bacillus_pumilus_TUAT1__.RAST.CDS.1116) or (Bacillus_pumilus_TUAT1__.RAST.CDS.1236 or Bacillus_pumilus_TUAT1__.RAST.CDS.853 or Bacillus_pumilus_TUAT1__.RAST.CDS.1117 or Bacillus_pumilus_TUAT1__.RAST.CDS.1107) or Bacillus_pumilus_TUAT1__.RAST.CDS.855 or (Bacillus_pumilus_TUAT1__.RAST.CDS.1114 or Bacillus_pumilus_TUAT1__.RAST.CDS.1237 or Bacillus_pumilus_TUAT1__.RAST.CDS.1109)

13. L-alanyl-L-leucine transport via ABC system (ALALEUabc)
   L-alanyl-L-leucine [extracellular space] + ATP [cytosol] + Water [cytosol] → ADP [cytosol] + L-alanyl-L-leucine [cytosol] + proton [cytosol] + hydrogenphosphate [cytosol]
   Genes: (Bacillus_pumilus_TUAT1__.RAST.CDS.1118 or Bacillus_pumilus_TUAT1__.RAST.CDS.1241 or Bacillus_pumilus_TUAT1__.RAST.CDS.1108 or Bacillus_pumilus_TUAT1__.RAST.CDS.854) or (Bacillus_pumilus_TUAT1__.RAST.CDS.1111 or Bacillus_pumilus_TUAT1__.RAST.CDS.1235 or Bacillus_pumilus_TUAT1__.RAST.CDS.1116) or (Bacillus_pumilus_TUAT1__.RAST.CDS.1117 or Bacillus_pumilus_TUAT1__.RAST.CDS.1107 or Bacillus_pumilus_TUAT1__.RAST.CDS.853 or Bacillus_pumilus_TUAT1__.RAST.CDS.1236) or Bacillus_pumilus_TUAT1__.RAST.CDS.855 or (Bacillus_pumilus_TUAT1__.RAST.CDS.1109 or Bacillus_pumilus_TUAT1__.RAST.CDS.1237 or Bacillus_pumilus_TUAT1__.RAST.CDS.1114)

14. L-alanyl-L-threonine transport via ABC system (ALATHRabc)
   L-alanyl-L-threonine [extracellular space] + ATP [cytosol] + Water [cytosol] → ADP [cytosol] + L-alanyl-L-threonine [cytosol] + proton [cytosol] + hydrogenphosphate [cytosol]
   Genes: (Bacillus_pumilus_TUAT1__.RAST.CDS.1241 or Bacillus_pumilus_TUAT1__.RAST.CDS.1118 or Bacillus_pumilus_TUAT1__.RAST.CDS.854 or Bacillus_pumilus_TUAT1__.RAST.CDS.1108) or (Bacillus_pumilus_TUAT1__.RAST.CDS.1111 or Bacillus_pumilus_TUAT1__.RAST.CDS.1235 or Bacillus_pumilus_TUAT1__.RAST.CDS.1116) or (Bacillus_pumilus_TUAT1__.RAST.CDS.1107 or Bacillus_pumilus_TUAT1__.RAST.CDS.1117 or Bacillus_pumilus_TUAT1__.RAST.CDS.853 or Bacillus_pumilus_TUAT1__.RAST.CDS.1236) or Bacillus_pumilus_TUAT1__.RAST.CDS.855 or (Bacillus_pumilus_TUAT1__.RAST.CDS.1109 or Bacillus_pumilus_TUAT1__.RAST.CDS.1237 or Bacillus_pumilus_TUAT1__.RAST.CDS.1114)

15. L-Alanine Reversible Transport via Proton Symport (ALAt2r)
   L-alanine [extracellular space] + proton [extracellular space] ⇌ L-alanine [cytosol] + proton [cytosol]
   Genes: Bacillus_pumilus_TUAT1__.RAST.CDS.2445

16. arbutin transport via PEP:Pyr PTS (ARBTpts)
   Arbutin [extracellular space] + Phosphoenolpyruvate [cytosol] → Arbutin 6-phosphate [cytosol] + Pyruvate [cytosol]
   Genes: (Bacillus_pumilus_TUAT1__.RAST.CDS.534 or Bacillus_pumilus_TUAT1__.RAST.CDS.3781 or Bacillus_pumilus_TUAT1__.RAST.CDS.3712 or Bacillus_pumilus_TUAT1__.RAST.CDS.258 or Bacillus_pumilus_TUAT1__.RAST.CDS.3804) and unknown gene and Bacillus_pumilus_TUAT1__.RAST.CDS.1332 and (Bacillus_pumilus_TUAT1__.RAST.CDS.258 or Bacillus_pumilus_TUAT1__.RAST.CDS.3804 or Bacillus_pumilus_TUAT1__.RAST.CDS.534 or Bacillus_pumilus_TUAT1__.RAST.CDS.3781 or Bacillus_pumilus_TUAT1__.RAST.CDS.3712) and (Bacillus_pumilus_TUAT1__.RAST.CDS.3804 or Bacillus_pumilus_TUAT1__.RAST.CDS.258 or Bacillus_pumilus_TUAT1__.RAST.CDS.534 or Bacillus_pumilus_TUAT1__.RAST.CDS.3781 or Bacillus_pumilus_TUAT1__.RAST.CDS.3712)

17. L-arabinose transport via ABC system (ARBabc), EC 3.6.3.17
   L-arabinose [extracellular space] + ATP [cytosol] + Water [cytosol] → ADP [cytosol] + L-arabinose [cytosol] + proton [cytosol] + hydrogenphosphate [cytosol]
   Genes: (Bacillus_pumilus_TUAT1__.RAST.CDS.1814 and Bacillus_pumilus_TUAT1__.RAST.CDS.1815 and Bacillus_pumilus_TUAT1__.RAST.CDS.1816) or Bacillus_pumilus_TUAT1__.RAST.CDS.957

18. L-arabinose transport via proton symport (ARBt2r)
   L-arabinose [extracellular space] + proton [extracellular space] ⇌ L-arabinose [cytosol] + proton [cytosol]
   Genes: Bacillus_pumilus_TUAT1__.RAST.CDS.2410

19. L arginine transport in via proton symport (ARGt2)
   L-arginine [extracellular space] + proton [extracellular space] → L-arginine [cytosol] + proton [cytosol]
   Genes: Bacillus_pumilus_TUAT1__.RAST.CDS.405 or Bacillus_pumilus_TUAT1__.RAST.CDS.3216

20. Y+Lat2 Utilized Transport (r1667)
   L-arginine [extracellular space] + Ornithine [cytosol] ⇌ L-arginine [cytosol] + Ornithine [extracellular space]
   Genes: Bacillus_pumilus_TUAT1__.RAST.CDS.3154 or Bacillus_pumilus_TUAT1__.RAST.CDS.3292 or Bacillus_pumilus_TUAT1__.RAST.CDS.2311

21. ornithine transport via ABC system (ORNabc), EC 3.6.3.21
   ATP [cytosol] + Water [cytosol] + Ornithine [extracellular space] → ADP [cytosol] + proton [cytosol] + Ornithine [cytosol] + hydrogenphosphate [cytosol]
   Genes: Bacillus_pumilus_TUAT1__.RAST.CDS.3637

22. arsenobetaine transport in via ABC system (ARSENBabc)
   Arsenobetaine [extracellular space] + ATP [cytosol] + Water [cytosol] → ADP [cytosol] + Arsenobetaine [cytosol] + proton [cytosol] + hydrogenphosphate [cytosol]
   Genes: (Bacillus_pumilus_TUAT1__.RAST.CDS.321 or Bacillus_pumilus_TUAT1__.RAST.CDS.3865) and Bacillus_pumilus_TUAT1__.RAST.CDS.322 and unknown gene

23. arsenobetaine transport in via proton symport (ARSENBt2)
   Arsenobetaine [extracellular space] + proton [extracellular space] ⇌ Arsenobetaine [cytosol] + proton [cytosol]
   Genes: Bacillus_pumilus_TUAT1__.RAST.CDS.2806

24. L-asparagine reversible transport via proton symport (ASNt2r)
   L-asparagine [extracellular space] + proton [extracellular space] ⇌ L-asparagine [cytosol] + proton [cytosol]

25. arsenite transport via diffusion (ASO3t)
   arsenite [extracellular space] ⇌ arsenite [cytosol]
   Genes: Bacillus_pumilus_TUAT1__.RAST.CDS.364 or Bacillus_pumilus_TUAT1__.RAST.CDS.1787

26. Arsenate transport via permease (ASO4t)
   arsenate [extracellular space] ⇌ arsenate [cytosol]
   Genes: Bacillus_pumilus_TUAT1__.RAST.CDS.364 or Bacillus_pumilus_TUAT1__.RAST.CDS.1787

27. Aspartate transport via proton symport (2 H) irreversible (ASPt2_2i)
   L-aspartate [extracellular space] + 2 proton [extracellular space] → L-aspartate [cytosol] + 2 proton [cytosol]
   Genes: Bacillus_pumilus_TUAT1__.RAST.CDS.494

28. L-aspartate reversible transport via proton symport (ASPt2r)
   L-aspartate [extracellular space] + proton [extracellular space] ⇌ L-aspartate [cytosol] + proton [cytosol]
   Genes: (Bacillus_pumilus_TUAT1__.RAST.CDS.577 and unknown gene) or (Bacillus_pumilus_TUAT1__.RAST.CDS.3177 or Bacillus_pumilus_TUAT1__.RAST.CDS.1006)

29. Biotin transport via ABC system (BTNabc)
   ATP [cytosol] + Biotin [extracellular space] + Water [cytosol] → ADP [cytosol] + Biotin [cytosol] + proton [cytosol] + hydrogenphosphate [cytosol]
   Genes: Bacillus_pumilus_TUAT1__.RAST.CDS.2471 or Bacillus_pumilus_TUAT1__.RAST.CDS.3019

30. butanesulfonate transport via ABC system (BUTSO3abc)
   ATP [cytosol] + butanesulfonate [extracellular space] + Water [cytosol] → ADP [cytosol] + butanesulfonate [cytosol] + proton [cytosol] + hydrogenphosphate [cytosol]
   Genes: Bacillus_pumilus_TUAT1__.RAST.CDS.878 and Bacillus_pumilus_TUAT1__.RAST.CDS.879 and Bacillus_pumilus_TUAT1__.RAST.CDS.880

31. Benzamide transport via proton symport (BZAMt2r)
   Benzamide [extracellular space] + proton [extracellular space] ⇌ Benzamide [cytosol] + proton [cytosol]

32. beta-glucuronidase reaction product export Benzoate (BZte)
   benzoate [cytosol] → benzoate [extracellular space]

33. Calcium transport via proton antiport, irreversible (CAt4i)
   calcium(2+) [extracellular space] + proton [cytosol] → calcium(2+) [cytosol] + proton [extracellular space]
   Genes: Bacillus_pumilus_TUAT1__.RAST.CDS.772

34. Cob(1)alamin transport via ABC system (CBL1abc), EC 3.6.3.33
   ATP [cytosol] + Cob(I)alamin [extracellular space] + Water [cytosol] → ADP [cytosol] + Cob(I)alamin [cytosol] + proton [cytosol] + hydrogenphosphate [cytosol]
   Genes: unknown gene and Bacillus_pumilus_TUAT1__.RAST.CDS.3140 and Bacillus_pumilus_TUAT1__.RAST.CDS.3142 and Bacillus_pumilus_TUAT1__.RAST.CDS.3141

35. Cob(II)alamin transport via ABC system (CBL2abc)
   ATP [cytosol] + Cob(II)alamin [extracellular space] + Water [cytosol] → ADP [cytosol] + Cob(II)alamin [cytosol] + proton [cytosol] + hydrogenphosphate [cytosol]
   Genes: Bacillus_pumilus_TUAT1__.RAST.CDS.3140 and Bacillus_pumilus_TUAT1__.RAST.CDS.3141 and Bacillus_pumilus_TUAT1__.RAST.CDS.3142

36. cadmium transport out via ABC system (CD2abc1), EC 3.6.3.3, 3.6.3.46
   ATP [cytosol] + Cadmium [cytosol] + Water [cytosol] → ADP [cytosol] + Cadmium [extracellular space] + proton [cytosol] + hydrogenphosphate [cytosol]
   Genes: Bacillus_pumilus_TUAT1__.RAST.CDS.3168 or Bacillus_pumilus_TUAT1__.RAST.CDS.1325 or Bacillus_pumilus_TUAT1__.RAST.CDS.3179

37. cellobiose transport via PEPPyr PTS (CELBpts)
   cellobiose [extracellular space] + Phosphoenolpyruvate [cytosol] → 6-Phospho-beta-D-glucosyl-(1,4)-D-glucose [cytosol] + Pyruvate [cytosol]
   Genes: ((Bacillus_pumilus_TUAT1__.RAST.CDS.3688 or Bacillus_pumilus_TUAT1__.RAST.CDS.2194 or Bacillus_pumilus_TUAT1__.RAST.CDS.3652) and (Bacillus_pumilus_TUAT1__.RAST.CDS.3684 or Bacillus_pumilus_TUAT1__.RAST.CDS.2195 or Bacillus_pumilus_TUAT1__.RAST.CDS.3651)) or (Bacillus_pumilus_TUAT1__.RAST.CDS.3653 or Bacillus_pumilus_TUAT1__.RAST.CDS.2196 or Bacillus_pumilus_TUAT1__.RAST.CDS.3685)

38. L-cysteinylglycine transport via ABC system (CGLYabc)
   ATP [cytosol] + L-cysteinylglycine [extracellular space] + Water [cytosol] → ADP [cytosol] + L-cysteinylglycine [cytosol] + proton [cytosol] + hydrogenphosphate [cytosol]
   Genes: (Bacillus_pumilus_TUAT1__.RAST.CDS.854 or Bacillus_pumilus_TUAT1__.RAST.CDS.1108 or Bacillus_pumilus_TUAT1__.RAST.CDS.1118 or Bacillus_pumilus_TUAT1__.RAST.CDS.1241) or (Bacillus_pumilus_TUAT1__.RAST.CDS.1116 or Bacillus_pumilus_TUAT1__.RAST.CDS.1111 or Bacillus_pumilus_TUAT1__.RAST.CDS.1235) or (Bacillus_pumilus_TUAT1__.RAST.CDS.1107 or Bacillus_pumilus_TUAT1__.RAST.CDS.1117 or Bacillus_pumilus_TUAT1__.RAST.CDS.853 or Bacillus_pumilus_TUAT1__.RAST.CDS.1236) or Bacillus_pumilus_TUAT1__.RAST.CDS.855 or (Bacillus_pumilus_TUAT1__.RAST.CDS.1114 or Bacillus_pumilus_TUAT1__.RAST.CDS.1237 or Bacillus_pumilus_TUAT1__.RAST.CDS.1109)

39. choline transport via ABC system (CHLabc)
   ATP [cytosol] + Choline [extracellular space] + Water [cytosol] → ADP [cytosol] + Choline [cytosol] + proton [cytosol] + hydrogenphosphate [cytosol]
   Genes: Bacillus_pumilus_TUAT1__.RAST.CDS.3197 and Bacillus_pumilus_TUAT1__.RAST.CDS.3200 and Bacillus_pumilus_TUAT1__.RAST.CDS.3199 and Bacillus_pumilus_TUAT1__.RAST.CDS.3198

40. Choline ABC transport (CHOLabc)
   ATP [cytosol] + Choline sulfate [extracellular space] + Water [cytosol] → ADP [cytosol] + Choline sulfate [cytosol] + proton [cytosol] + hydrogenphosphate [cytosol]
   Genes: Bacillus_pumilus_TUAT1__.RAST.CDS.3200 and Bacillus_pumilus_TUAT1__.RAST.CDS.3198 and Bacillus_pumilus_TUAT1__.RAST.CDS.3199 and Bacillus_pumilus_TUAT1__.RAST.CDS.3197

41. citrate transport in via proton symport (CITt2)
   Citrate [extracellular space] + proton [extracellular space] → Citrate [cytosol] + proton [cytosol]

42. CO2 Transporter via Diffusion (CO2t)
   Carbon dioxide [extracellular space] ⇌ Carbon dioxide [cytosol]

43. cobalt transport in/out via permease (no H+) (COBALTt5)
   Co2+ [cytosol] ⇌ Co2+ [extracellular space]
   Genes: Bacillus_pumilus_TUAT1__.RAST.CDS.782

44. L-carnitine transport via ABC system (CRNabc)
   ATP [cytosol] + L-Carnitine [extracellular space] + Water [cytosol] → ADP [cytosol] + L-Carnitine [cytosol] + proton [cytosol] + hydrogenphosphate [cytosol]
   Genes: Bacillus_pumilus_TUAT1__.RAST.CDS.3197 and Bacillus_pumilus_TUAT1__.RAST.CDS.3198 and Bacillus_pumilus_TUAT1__.RAST.CDS.3199 and Bacillus_pumilus_TUAT1__.RAST.CDS.3200

45. chromate transport out via proton antiport (CRO4t3)
   chromate [cytosol] + proton [extracellular space] ⇌ chromate [extracellular space] + proton [cytosol]
   Genes: Bacillus_pumilus_TUAT1__.RAST.CDS.3419 or Bacillus_pumilus_TUAT1__.RAST.CDS.3420

46. Crotono-betaine ABC transport (CTBTabc)
   ATP [cytosol] + crotonobetaine [extracellular space] + Water [cytosol] → ADP [cytosol] + crotonobetaine [cytosol] + proton [cytosol] + hydrogenphosphate [cytosol]
   Genes: Bacillus_pumilus_TUAT1__.RAST.CDS.322 and (Bacillus_pumilus_TUAT1__.RAST.CDS.321 or Bacillus_pumilus_TUAT1__.RAST.CDS.3865) and unknown gene

47. D-Alanine Transport via Proton Symport (DALAt2r)
   D-alanine [extracellular space] + proton [extracellular space] ⇌ D-alanine [cytosol] + proton [cytosol]
   Genes: Bacillus_pumilus_TUAT1__.RAST.CDS.3789 or Bacillus_pumilus_TUAT1__.RAST.CDS.2445 or (unknown gene and Bacillus_pumilus_TUAT1__.RAST.CDS.3789)

48. Deoxyribose transport via ABC system (DRIBabc)
   ATP [cytosol] + 2-deoxy-D-ribose [extracellular space] + Water [cytosol] → ADP [cytosol] + 2-deoxy-D-ribose [cytosol] + proton [cytosol] + hydrogenphosphate [cytosol]
   Genes: (Bacillus_pumilus_TUAT1__.RAST.CDS.3642 or Bacillus_pumilus_TUAT1__.RAST.CDS.3412) and (Bacillus_pumilus_TUAT1__.RAST.CDS.3643 or Bacillus_pumilus_TUAT1__.RAST.CDS.3411) and Bacillus_pumilus_TUAT1__.RAST.CDS.3413 and Bacillus_pumilus_TUAT1__.RAST.CDS.3410

49. d_Serine transport via proton symport (DSERt2r)
   proton [extracellular space] + D-serine [extracellular space] ⇌ proton [cytosol] + D-serine [cytosol]
   Genes: Bacillus_pumilus_TUAT1__.RAST.CDS.3789

50. ethanesulfonate transport via ABC system (ETHSO3abc)
   ATP [cytosol] + ethanesulfonate [extracellular space] + Water [cytosol] → ADP [cytosol] + ethanesulfonate [cytosol] + proton [cytosol] + hydrogenphosphate [cytosol]
   Genes: Bacillus_pumilus_TUAT1__.RAST.CDS.879 and Bacillus_pumilus_TUAT1__.RAST.CDS.880 and Bacillus_pumilus_TUAT1__.RAST.CDS.878

51. iron (II) transport via ABC system (FE2abc)
   ATP [cytosol] + Fe2+ [extracellular space] + Water [cytosol] → ADP [cytosol] + Fe2+ [cytosol] + proton [cytosol] + hydrogenphosphate [cytosol]

52. iron (III) transport via ABC system (FE3abc), EC 3.6.3.30
   ATP [cytosol] + Fe3+ [extracellular space] + Water [cytosol] → ADP [cytosol] + Fe3+ [cytosol] + proton [cytosol] + hydrogenphosphate [cytosol]

53. Ferrichrome transport via ABC module (FECRMabc)
   ATP [cytosol] + Ferrichrome [extracellular space] + Water [cytosol] → ADP [cytosol] + Ferrichrome [cytosol] + proton [cytosol] + hydrogenphosphate [cytosol]
   Genes: (Bacillus_pumilus_TUAT1__.RAST.CDS.1027 and Bacillus_pumilus_TUAT1__.RAST.CDS.1028 and Bacillus_pumilus_TUAT1__.RAST.CDS.1026) or unknown genes and Bacillus_pumilus_TUAT1__.RAST.CDS.3244)

54. iron (III) dicitrate transport via ABC system (FEDCabc)
   ATP [cytosol] + 2 Citrate [extracellular space] + Fe3+ [extracellular space] + Water [cytosol] → ADP [cytosol] + 2 Citrate [cytosol] + Fe3+ [cytosol] + proton [cytosol] + hydrogenphosphate [cytosol]
   Genes: Bacillus_pumilus_TUAT1__.RAST.CDS.3243

55. D-fructose transport via PEP:Pyr PTS (FRUpts)
   D-Fructose [extracellular space] + Phosphoenolpyruvate [cytosol] → D-Fructose 1-phosphate [cytosol] + Pyruvate [cytosol]
   Genes: (Bacillus_pumilus_TUAT1__.RAST.CDS.1391 or Bacillus_pumilus_TUAT1__.RAST.CDS.267) and (Bacillus_pumilus_TUAT1__.RAST.CDS.267 or Bacillus_pumilus_TUAT1__.RAST.CDS.1391) and (Bacillus_pumilus_TUAT1__.RAST.CDS.1391 or Bacillus_pumilus_TUAT1__.RAST.CDS.267) and unknown gene and Bacillus_pumilus_TUAT1__.RAST.CDS.1332

56. D-galactonate transport via proton symport, reversible (GALCTNt2r)
   D-Galactonate [extracellular space] + proton [extracellular space] ⇌ D-Galactonate [cytosol] + proton [cytosol]
   Genes: Bacillus_pumilus_TUAT1__.RAST.CDS.348

57. Galactitol transport via PEP:Pyr PTS (GALTpts)
   galactitol [extracellular space] + Phosphoenolpyruvate [cytosol] → Galactitol 1-phosphate [cytosol] + Pyruvate [cytosol]
   Genes: Bacillus_pumilus_TUAT1__.RAST.CDS.1216 and Bacillus_pumilus_TUAT1__.RAST.CDS.1217 and Bacillus_pumilus_TUAT1__.RAST.CDS.1332 and Bacillus_pumilus_TUAT1__.RAST.CDS.1215 and unknown gene

58. D-galactose transport via ABC system (GALabc), EC 3.6.3.17
   ATP [cytosol] + D-Galactose [extracellular space] + Water [cytosol] → ADP [cytosol] + D-Galactose [cytosol] + proton [cytosol] + hydrogenphosphate [cytosol]

59. D-Galactose Transport via Proton Symport (GALt2_2)
   D-Galactose [extracellular space] + 2 proton [extracellular space] ⇌ D-Galactose [cytosol] + 2 proton [cytosol]
   Genes: Bacillus_pumilus_TUAT1__.RAST.CDS.2410

60. D-glucosamine transport via PEP:Pyr PTS (GAMpts)
   D-Glucosamine [extracellular space] + Phosphoenolpyruvate [cytosol] → D-Glucosamine 6-phosphate [cytosol] + Pyruvate [cytosol]
   Genes: unknown gene and Bacillus_pumilus_TUAT1__.RAST.CDS.1332

61. gbbtn[c] ABC transport (GBBTNabc)
   ATP [cytosol] + gamma-butyrobetaine [extracellular space] + Water [cytosol] → ADP [cytosol] + gamma-butyrobetaine [cytosol] + proton [cytosol] + hydrogenphosphate [cytosol]
   Genes: unknown gene and (Bacillus_pumilus_TUAT1__.RAST.CDS.3865 or Bacillus_pumilus_TUAT1__.RAST.CDS.321) and Bacillus_pumilus_TUAT1__.RAST.CDS.322

62. Glycoaldehydye reversible transport (GCALDt)
   glycolaldehyde [extracellular space] ⇌ glycolaldehyde [cytosol]

63. D-gluconate transport via proton symport, reversible (GLCNt2r)
   D-gluconate [extracellular space] + proton [extracellular space] ⇌ D-gluconate [cytosol] + proton [cytosol]
   Genes: Bacillus_pumilus_TUAT1__.RAST.CDS.3709

64. D-glucose transport via ABC system (GLCabc), EC 3.6.3.17
   ATP [cytosol] + D-glucose [extracellular space] + Water [cytosol] → ADP [cytosol] + D-glucose [cytosol] + proton [cytosol] + hydrogenphosphate [cytosol]
   Genes: (Bacillus_pumilus_TUAT1__.RAST.CDS.1815 and Bacillus_pumilus_TUAT1__.RAST.CDS.1816 and Bacillus_pumilus_TUAT1__.RAST.CDS.1814) or Bacillus_pumilus_TUAT1__.RAST.CDS.957

65. D-glucose transport via PEP:Pyr PTS (GLCpts)
   D-glucose [extracellular space] + Phosphoenolpyruvate [cytosol] → D-Glucose 6-phosphate [cytosol] + Pyruvate [cytosol]
   Genes: (Bacillus_pumilus_TUAT1__.RAST.CDS.1330 and (Bacillus_pumilus_TUAT1__.RAST.CDS.2028 or Bacillus_pumilus_TUAT1__.RAST.CDS.1330) and Bacillus_pumilus_TUAT1__.RAST.CDS.1330) or (Bacillus_pumilus_TUAT1__.RAST.CDS.1330 and unknown gene and Bacillus_pumilus_TUAT1__.RAST.CDS.1330 and Bacillus_pumilus_TUAT1__.RAST.CDS.1332 and (Bacillus_pumilus_TUAT1__.RAST.CDS.1330 or Bacillus_pumilus_TUAT1__.RAST.CDS.2028))

66. D-glucose transport in via proton symport (GLCt2)
   D-glucose [extracellular space] + proton [extracellular space] → D-glucose [cytosol] + proton [cytosol]
   Genes: Bacillus_pumilus_TUAT1__.RAST.CDS.334

67. L-glutamine transport via ABC system (GLNabc), EC 3.6.3.21
   ATP [cytosol] + L-glutamine [extracellular space] + Water [cytosol] → ADP [cytosol] + L-glutamine [cytosol] + proton [cytosol] + hydrogenphosphate [cytosol]
   Genes: (Bacillus_pumilus_TUAT1__.RAST.CDS.3636 or Bacillus_pumilus_TUAT1__.RAST.CDS.2481 or Bacillus_pumilus_TUAT1__.RAST.CDS.2480) and (Bacillus_pumilus_TUAT1__.RAST.CDS.3636 or Bacillus_pumilus_TUAT1__.RAST.CDS.2479) and (Bacillus_pumilus_TUAT1__.RAST.CDS.2478 or Bacillus_pumilus_TUAT1__.RAST.CDS.2211)

68. Transport of L-Glutamine  via Sodium Symport, Reversible (GLNt4)
   L-glutamine [extracellular space] + Sodium [extracellular space] → L-glutamine [cytosol] + Sodium [cytosol]
   Genes: Bacillus_pumilus_TUAT1__.RAST.CDS.291

69. L-glutamate transport via proton symport, reversible (GLUt2r)
   L-glutamate [extracellular space] + proton [extracellular space] ⇌ L-glutamate [cytosol] + proton [cytosol]
   Genes: (Bacillus_pumilus_TUAT1__.RAST.CDS.496 or Bacillus_pumilus_TUAT1__.RAST.CDS.577) or (Bacillus_pumilus_TUAT1__.RAST.CDS.1006 or Bacillus_pumilus_TUAT1__.RAST.CDS.3177)

70. Glycyl-L-asparagine transport via ABC system (GLYASNabc)
   ATP [cytosol] + Glycyl-L-asparagine [extracellular space] + Water [cytosol] → ADP [cytosol] + Glycyl-L-asparagine [cytosol] + proton [cytosol] + hydrogenphosphate [cytosol]
   Genes: (Bacillus_pumilus_TUAT1__.RAST.CDS.1108 or Bacillus_pumilus_TUAT1__.RAST.CDS.854 or Bacillus_pumilus_TUAT1__.RAST.CDS.1241 or Bacillus_pumilus_TUAT1__.RAST.CDS.1118) or (Bacillus_pumilus_TUAT1__.RAST.CDS.1111 or Bacillus_pumilus_TUAT1__.RAST.CDS.1235 or Bacillus_pumilus_TUAT1__.RAST.CDS.1116) or (Bacillus_pumilus_TUAT1__.RAST.CDS.1117 or Bacillus_pumilus_TUAT1__.RAST.CDS.1107 or Bacillus_pumilus_TUAT1__.RAST.CDS.1236 or Bacillus_pumilus_TUAT1__.RAST.CDS.853) or Bacillus_pumilus_TUAT1__.RAST.CDS.855 or (Bacillus_pumilus_TUAT1__.RAST.CDS.1114 or Bacillus_pumilus_TUAT1__.RAST.CDS.1237 or Bacillus_pumilus_TUAT1__.RAST.CDS.1109)

71. Glycyl-L-aspartate transport via ABC system (GLYASPabc)
   ATP [cytosol] + Glycyl-L-aspartate [extracellular space] + Water [cytosol] → ADP [cytosol] + Glycyl-L-aspartate [cytosol] + proton [cytosol] + hydrogenphosphate [cytosol]
   Genes: (Bacillus_pumilus_TUAT1__.RAST.CDS.854 or Bacillus_pumilus_TUAT1__.RAST.CDS.1108 or Bacillus_pumilus_TUAT1__.RAST.CDS.1118 or Bacillus_pumilus_TUAT1__.RAST.CDS.1241) or (Bacillus_pumilus_TUAT1__.RAST.CDS.1235 or Bacillus_pumilus_TUAT1__.RAST.CDS.1111 or Bacillus_pumilus_TUAT1__.RAST.CDS.1116) or (Bacillus_pumilus_TUAT1__.RAST.CDS.1236 or Bacillus_pumilus_TUAT1__.RAST.CDS.853 or Bacillus_pumilus_TUAT1__.RAST.CDS.1117 or Bacillus_pumilus_TUAT1__.RAST.CDS.1107) or Bacillus_pumilus_TUAT1__.RAST.CDS.855 or (Bacillus_pumilus_TUAT1__.RAST.CDS.1114 or Bacillus_pumilus_TUAT1__.RAST.CDS.1109 or Bacillus_pumilus_TUAT1__.RAST.CDS.1237)

72. Glycine betaine transport via ABC system (GLYBabc)
   ATP [cytosol] + glycine betaine [extracellular space] + Water [cytosol] → ADP [cytosol] + glycine betaine [cytosol] + proton [cytosol] + hydrogenphosphate [cytosol]
   Genes: (unknown gene and Bacillus_pumilus_TUAT1__.RAST.CDS.322 and (Bacillus_pumilus_TUAT1__.RAST.CDS.3865 or Bacillus_pumilus_TUAT1__.RAST.CDS.321)) or Bacillus_pumilus_TUAT1__.RAST.CDS.3864 or (Bacillus_pumilus_TUAT1__.RAST.CDS.321 or Bacillus_pumilus_TUAT1__.RAST.CDS.3865)

73. Glycine betaine transport via proton symport, reversible (GLYBt2r)
   glycine betaine [extracellular space] + proton [extracellular space] ⇌ glycine betaine [cytosol] + proton [cytosol]
   Genes: Bacillus_pumilus_TUAT1__.RAST.CDS.2806

74. glycerol-3-phosphate transport in via proton symport irreversible (GLYC3Pti)
   Glycerol 3-phosphate [extracellular space] + proton [extracellular space] → Glycerol 3-phosphate [cytosol] + proton [cytosol]
   Genes: Bacillus_pumilus_TUAT1__.RAST.CDS.225

75. Gly-Cys ABC transporter (GLYCYSabc)
   ATP [cytosol] + Gly-Cys [extracellular space] + Water [cytosol] → ADP [cytosol] + Gly-Cys [cytosol] + proton [cytosol] + hydrogenphosphate [cytosol]
   Genes: (Bacillus_pumilus_TUAT1__.RAST.CDS.1118 or Bacillus_pumilus_TUAT1__.RAST.CDS.1241 or Bacillus_pumilus_TUAT1__.RAST.CDS.1108 or Bacillus_pumilus_TUAT1__.RAST.CDS.854) or (Bacillus_pumilus_TUAT1__.RAST.CDS.1111 or Bacillus_pumilus_TUAT1__.RAST.CDS.1235 or Bacillus_pumilus_TUAT1__.RAST.CDS.1116) or (Bacillus_pumilus_TUAT1__.RAST.CDS.1236 or Bacillus_pumilus_TUAT1__.RAST.CDS.853 or Bacillus_pumilus_TUAT1__.RAST.CDS.1107 or Bacillus_pumilus_TUAT1__.RAST.CDS.1117) or Bacillus_pumilus_TUAT1__.RAST.CDS.855 or (Bacillus_pumilus_TUAT1__.RAST.CDS.1237 or Bacillus_pumilus_TUAT1__.RAST.CDS.1109 or Bacillus_pumilus_TUAT1__.RAST.CDS.1114)

76. Glycerol Transport via Channel (GLYCt)
   Glycerol [cytosol] ⇌ Glycerol [extracellular space]
   Genes: Bacillus_pumilus_TUAT1__.RAST.CDS.919

77. Glycyl-L-glutamine transport via ABC system (GLYGLNabc)
   ATP [cytosol] + Glycyl-L-glutamine [extracellular space] + Water [cytosol] → ADP [cytosol] + Glycyl-L-glutamine [cytosol] + proton [cytosol] + hydrogenphosphate [cytosol]
   Genes: (Bacillus_pumilus_TUAT1__.RAST.CDS.1241 or Bacillus_pumilus_TUAT1__.RAST.CDS.1118 or Bacillus_pumilus_TUAT1__.RAST.CDS.1108 or Bacillus_pumilus_TUAT1__.RAST.CDS.854) or (Bacillus_pumilus_TUAT1__.RAST.CDS.1235 or Bacillus_pumilus_TUAT1__.RAST.CDS.1111 or Bacillus_pumilus_TUAT1__.RAST.CDS.1116) or (Bacillus_pumilus_TUAT1__.RAST.CDS.853 or Bacillus_pumilus_TUAT1__.RAST.CDS.1236 or Bacillus_pumilus_TUAT1__.RAST.CDS.1107 or Bacillus_pumilus_TUAT1__.RAST.CDS.1117) or Bacillus_pumilus_TUAT1__.RAST.CDS.855 or (Bacillus_pumilus_TUAT1__.RAST.CDS.1114 or Bacillus_pumilus_TUAT1__.RAST.CDS.1237 or Bacillus_pumilus_TUAT1__.RAST.CDS.1109)